# Starch and sucrose metabolism - Arthrobacter sp. 7749
KEGG pathway artq00500
Organism: Arthrobacter sp. 7749 (Prokaryotes > Bacteria > Actinomycetota > Arthrobacter)
The steps and any description are KEGG's general ones. This genome's genes are matched to them by orthology.
Class: Metabolism > Carbohydrate metabolism

Reactions
* D-Glucose 1-phosphate => UDP-glucose. UTP + D-Glucose 1-phosphate <=> Diphosphate + UDP-glucose (R00289, EC 2.7.7.9). Catalysed by UTP--glucose-1-phosphate uridylyltransferase: galU (CGQ24_11720).
* D-Glucose 1-phosphate <=> D-Glucose 6-phosphate (R08639, EC 5.4.2.2). Catalysed by phosphoglucomutase: CGQ24_00180.
* D-Glucose => D-Glucose 6-phosphate. ATP + D-Glucose <=> ADP + D-Glucose 6-phosphate (R00299, EC 2.7.1.2). Catalysed by glucokinase: CGQ24_04385, CGQ24_14605, CGQ24_16535.
* D-Glucose 6-phosphate <=> D-Fructose 6-phosphate (R00771, EC 5.3.1.9). Catalysed by glucose-6-phosphate isomerase: CGQ24_06960.
* UDP-glucose + D-Glucose 6-phosphate => alpha,alpha'-Trehalose 6-phosphate. UDP-glucose + alpha-D-Glucose 6-phosphate <=> UDP + alpha,alpha'-Trehalose 6-phosphate (R02737, EC 2.4.1.15). Catalysed by trehalose 6-phosphate synthase: CGQ24_16800.
* alpha,alpha'-Trehalose 6-phosphate => alpha,alpha-Trehalose. alpha,alpha'-Trehalose 6-phosphate + H2O <=> alpha,alpha-Trehalose + Orthophosphate (R02778, EC 3.1.3.12). Catalysed by trehalose 6-phosphate phosphatase: otsB (CGQ24_16805).
* Cellobiose => D-Glucose. Cellobiose + H2O <=> 2 D-Glucose (R00306, EC 3.2.1.21). Catalysed by beta-glucosidase: CGQ24_05375, CGQ24_17150.
* 6-Phospho-beta-D-glucosyl-(1,4)-D-glucose => D-Glucose 6-phosphate + D-Glucose. 6-Phospho-beta-D-glucosyl-(1,4)-D-glucose + H2O <=> D-Glucose + D-Glucose 6-phosphate (R00839, EC 3.2.1.86). Catalysed by 6-phospho-beta-glucosidase: CGQ24_12155.
* Cellodextrin => Cellobiose + D-Glucose. Cellodextrin + (n-2) H2O <=> (n-2) D-Glucose + Cellobiose (R02887, EC 3.2.1.21). Catalysed by beta-glucosidase: CGQ24_05375, CGQ24_17150.
* Maltose => D-Glucose. Maltose + H2O <=> 2 D-Glucose (R00028, EC 3.2.1.20). Catalysed by alpha-glucosidase: CGQ24_09035, CGQ24_16825, CGQ24_16845, CGQ24_16855.
* Sucrose => D-Glucose + D-Fructose. Sucrose + H2O <=> D-Fructose + D-Glucose (R00801, EC 3.2.1.20). Catalysed by alpha-glucosidase: CGQ24_09035, CGQ24_16825, CGQ24_16845, CGQ24_16855.
* D-Fructose => D-Fructose 6-phosphate. ATP + D-Fructose <=> ADP + D-Fructose 6-phosphate (R00760, EC 2.7.1.4). Catalysed by fructokinase: CGQ24_00245, CGQ24_01840.
* Sucrose => Levan + D-Glucose. D-Glucose + Levan <=> Sucrose + Levan (R05140, EC 2.4.1.10). Catalysed by levansucrase: CGQ24_14225.
* Levan <=> Levanbiose (R11311, EC 3.2.1.65). Catalysed by levanase: CGQ24_14230.
* beta-D-Glucoside => D-Glucose. beta-D-Glucoside + H2O <=> D-Glucose + ROH (R03527, EC 3.2.1.21). Catalysed by beta-glucosidase: CGQ24_05375, CGQ24_17150.
